One subsystem of Arnold2014_WT_Cntl_Loopless_100140 (HAHerrmann/FluxSamplingCol0Fum2), a genome-scale metabolic model of Arabidopsis thaliana: 4 reactions and 6 genes.

reaction | equation | compartment | EC | gene rule | PMID
F6P transketolase | Fructose 6-phosphate + Glyceraldehyde 3-phosphate <-> Xylulose 5-phosphate + Erythrose 4-phosphate | chloroplast | 2.2.1.1 | 2*(AT3G60750 or AT2G45290) | -
S7P transketolase | Sedoheptulose 7-phosphate + Glyceraldehyde 3-phosphate <-> Xylulose 5-phosphate + Ribose 5-phosphate | chloroplast | 2.2.1.1 | 2*(AT3G60750 or AT2G45290) | -
R5P isomerase | Ribose 5-phosphate <-> Ribulose 5-phosphate | chloroplast | 5.3.1.6 | 2*(EMB3119 [AT3G04790]) | -
Ru5P epimerase | Xylulose 5-phosphate <-> Ribulose 5-phosphate | chloroplast | 5.1.3.1 | 8*(RPE [AT5G61410]) | -

Subsystem: Calvin-Benson cycle, pentose phosphate pathway